maresin biosynthesis in an organism or community that the file does not name
Subsystem of output (mishakula-group/BioEMMA_article), a genome-scale metabolic model of an organism or community that the file does not name. It holds 25 reactions and 1 gene.

1. Phosphatidylcholine 2-acylhydrolase, EC 3.1.1.4
   H2O + Lecithin <-> H+ + Carboxylic acid + 2-Lysolecithin  (cytosol)
   Genes: GJPNBCKF_03101

2. Plasmenylethanolamine 2-acylhydrolase, EC 3.1.1.4
   H2O + Plasmenylethanolamine <-> H+ + Carboxylic acid + 1-Alkenylglycerophosphoethanolamine  (cytosol)
   Genes: GJPNBCKF_03101

3. Plasmanylcholine 2-acylhydrolase, EC 3.1.1.4
   H2O + 1-Radyl-2-acyl-sn-glycero-3-phosphocholine <-> H+ + Carboxylic acid + 1-Alkyl-sn-glycero-3-phosphocholine  (cytosol)
   Genes: GJPNBCKF_03101

4. Plasmenylcholine 2-acylhydrolase, EC 3.1.1.4
   H2O + Plasmenylcholine <-> H+ + Carboxylic acid + 1-Alkenylglycerophosphocholine  (cytosol)
   Genes: GJPNBCKF_03101

5. Plasmenylcholine 2-acylhydrolase, EC 3.1.1.4
   H2O + Plasmenylcholine <-> H+ + 1-Alkenylglycerophosphocholine + Alkanate  (cytosol)
   Genes: GJPNBCKF_03101

6. Phospholipase A2 (phosphatidate, n-C12:0) (periplasm), EC 3.1.1.4
   H2O + 1,2-didodecanoyl-sn-glycerol 3-phosphate -> 2 H+ + ddca + 1-dodecanoyl-sn-glycerol 3-phosphate  (cytosol)
   Genes: GJPNBCKF_03101

7. Phospholipase A2 (phosphatidate, n-C14:0) (periplasm), EC 3.1.1.4
   H2O + 1,2-ditetradecanoyl-sn-glycerol 3-phosphate -> 2 H+ + Myristic acid + 1-tetradecanoyl-sn-glycerol 3-phosphate  (cytosol)
   Genes: GJPNBCKF_03101

8. Phospholipase A2 (phosphatidate, n-C14:1) (periplasm), EC 3.1.1.4
   H2O + 1,2-ditetradec-7-enoyl-sn-glycerol 3-phosphate -> H+ + 1-tetradec-7-enoyl-sn-glycerol 3-phosphate + tetradecenoate  (cytosol)
   Genes: GJPNBCKF_03101

9. Phospholipase A2 (phosphatidate, n-C16:0) (periplasm), EC 3.1.1.4
   H2O + 1,2-dihexadecanoyl-sn-glycerol 3-phosphate -> H+ + Palmitate + 1-hexadecanoyl-sn-glycerol 3-phosphate  (cytosol)
   Genes: GJPNBCKF_03101

10. Phospholipase A2 (phosphatidate, n-C16:1) (periplasm), EC 3.1.1.4
   H2O + 1,2-dihexadec-9-enoyl-sn-glycerol 3-phosphate -> H+ + 1-hexadec-9-enoyl-sn-glycerol 3-phosphate + hexadecenoate  (cytosol)
   Genes: GJPNBCKF_03101

11. Phospholipase A2 (phosphatidate, n-C18:0) (periplasm), EC 3.1.1.4
   H2O + 1,2-dioctadecanoyl-sn-glycerol 3-phosphate -> 2 H+ + 1-octadecanoyl-sn-glycerol 3-phosphate + ocdca  (cytosol)
   Genes: GJPNBCKF_03101

12. Phospholipase A2 (phosphatidate, n-C18:1) (periplasm), EC 3.1.1.4
   H2O + 1,2-dioctadec-11-enoyl-sn-glycerol 3-phosphate -> H+ + 1-octadec-11-enoyl-sn-glycerol 3-phosphate + octadecenoate  (cytosol)
   Genes: GJPNBCKF_03101

13. Phospholipase A2 (phosphatidylethanolamine, n-C12:0) (periplasm), EC 3.1.1.4
   H2O + phosphatidylethanolamine didodecanoyl -> H+ + ddca + 1-Acyl-sn-glycero-3-phosphoethanolamine dodecanoyl  (cytosol)
   Genes: GJPNBCKF_03101

14. Phospholipase A2 (phosphatidylethanolamine, n-C14:0) (periplasm), EC 3.1.1.4
   H2O + phosphatidylethanolamine ditetradecanoyl -> H+ + Myristic acid + 1-Acyl-sn-glycero-3-phosphoethanolamine tetradecanoyl  (cytosol)
   Genes: GJPNBCKF_03101

15. Phospholipase A2 (phosphatidylethanolamine, n-C14:1) (periplasm), EC 3.1.1.4
   H2O + phosphatidylethanolamine ditetradec-7-enoyl -> H+ + tetradecenoate + 1-Acyl-sn-glycero-3-phosphoethanolamine tetradec-7-enoyl  (cytosol)
   Genes: GJPNBCKF_03101

16. Phospholipase A2 (phosphatidylethanolamine, n-C16:0) (periplasm), EC 3.1.1.4
   H2O + phosphatidylethanolamine dihexadecanoyl -> H+ + Palmitate + 1-Acyl-sn-glycero-3-phosphoethanolamine hexadecanoyl  (cytosol)
   Genes: GJPNBCKF_03101

17. Phospholipase A2 (phosphatidylethanolamine, n-C16:1) (periplasm), EC 3.1.1.4
   H2O + phosphatidylethanolamine dihexadec-9enoyl -> H+ + hexadecenoate + 1-Acyl-sn-glycero-3-phosphoethanolamine hexadec-9-enoyl  (cytosol)
   Genes: GJPNBCKF_03101

18. Phospholipase A2 (phosphatidylethanolamine, n-C18:1) (periplasm), EC 3.1.1.4
   H2O + phosphatidylethanolamine dioctadec-11-enoyl -> H+ + octadecenoate + L-2-Lysophosphatidylethanolamine  (cytosol)
   Genes: GJPNBCKF_03101

19. Phospholipase A2 (phosphatidylglycerol, n-C12:0) (periplasm), EC 3.1.1.4
   H2O + Phosphatidylglycerol didodecanoyl -> H+ + ddca + 1-Acyl-sn-glycero-3-phosphoglycerol dodecanoyl  (cytosol)
   Genes: GJPNBCKF_03101

20. Phospholipase A2 (phosphatidylglycerol, n-C14:0) (periplasm), EC 3.1.1.4
   H2O + Phosphatidylglycerol ditetradecanoyl -> H+ + Myristic acid + 1-Acyl-sn-glycero-3-phosphoglycerol tetradecanoyl  (cytosol)
   Genes: GJPNBCKF_03101

21. Phospholipase A2 (phosphatidylglycerol, n-C14:1) (periplasm), EC 3.1.1.4
   H2O + Phosphatidylglycerol ditetradec-7-enoyl -> H+ + tetradecenoate + 1-Acyl-sn-glycero-3-phosphoglycerol tetradec-7-enoyl  (cytosol)
   Genes: GJPNBCKF_03101

22. Phospholipase A2 (phosphatidylglycerol, n-C16:0) (periplasm), EC 3.1.1.4
   H2O + Phosphatidylglycerol dihexadecanoyl -> H+ + Palmitate + 1-Acyl-sn-glycero-3-phosphoglycerol hexadecanoyl  (cytosol)
   Genes: GJPNBCKF_03101

23. Phospholipase A2 (phosphatidylglycerol, n-C16:1) (periplasm), EC 3.1.1.4
   H2O + Phosphatidylglycerol dihexadec-9-enoyl -> H+ + hexadecenoate + 1-Acyl-sn-glycero-3-phosphoglycerol hexadec-9-enoyl  (cytosol)
   Genes: GJPNBCKF_03101

24. Phospholipase A2 (phosphatidylglycerol, n-C18:0) (periplasm), EC 3.1.1.4
   H2O + Phosphatidylglycerol dioctadecanoyl -> H+ + ocdca + 1-Acyl-sn-glycero-3-phosphoglycerol octadecanoyl  (cytosol)
   Genes: GJPNBCKF_03101

25. Phospholipase A2 (phosphatidylglycerol, n-C18:1) (periplasm), EC 3.1.1.4
   H2O + Phosphatidylglycerol dioctadec-11-enoyl -> H+ + octadecenoate + 1-Acyl-sn-glycero-3-phosphoglycerol octadec-11-enoyl  (cytosol)
   Genes: GJPNBCKF_03101